Cardiolipin Biosynthesis CL(14:0/19:0/20:0/25:0) (SMP0275895)

Organism: Mus musculus
Category: Metabolite Pathway / Metabolic

Description:
Cardiolipin (CL) is an important component of the inner mitochondrial membrane where it constitutes about 20% of the total lipid composition. It is essential for the optimal function of numerous enzymes that are involved in mitochondrial energy metabolism (Wikipedia). Cardiolipin biosynthesis occurs mainly in the mitochondria, but there also exists an alternative synthesis route for CDP-diacylglycerol that takes place in the endoplasmic reticulum. This second route may supplement this pathway. All membrane-localized enzymes are coloured dark green in the image. First, dihydroxyacetone phosphate (or glycerone phosphate) from glycolysis is used by the cytosolic enzyme glycerol-3-phosphate dehydrogenase [NAD(+)] to synthesize sn-glycerol 3-phosphate. Second, the mitochondrial outer membrane enzyme glycerol-3-phosphate acyltransferase esterifies an acyl-group to the sn-1 position of sn-glycerol 3-phosphate to form 1-acyl-sn-glycerol 3-phosphate (lysophosphatidic acid or LPA). Third, the enzyme 1-acyl-sn-glycerol-3-phosphate acyltransferase converts LPA into phosphatidic acid (PA or 1,2-diacyl-sn-glycerol 3-phosphate) by esterifying an acyl-group to the sn-2 position of the glycerol backbone. PA is then transferred to the inner mitochondrial membrane to continue cardiolipin synthesis. Fourth, magnesium-dependent phosphatidate cytidylyltransferase catalyzes the conversion of PA into CDP-diacylglycerol. Fifth, CDP-diacylglycerol--glycerol-3-phosphate 3-phosphatidyltransferase synthesizes phosphatidylglycerophosphate (PGP). Sixth, phosphatidylglycerophosphatase and protein-tyrosine phosphatase dephosphorylates PGP to form phosphatidylglycerol (PG). Last, cardiolipin synthase catalyzes the synthesis of cardiolipin by transferring a phosphatidyl group from a second CDP-diacylglycerol to PG. It requires a divalent metal cation cofactor.

Reactions among these elements:
1. Dihydroxyacetone phosphate + NADH => Glycerol 3-phosphate + NAD; catalysed by Glycerol-3-phosphate dehydrogenase [NAD(+)], cytoplasmic (Gpd1)
2. Tetradecanoyl-CoA  + Glycerol 3-phosphate => Coenzyme A + LysoPA(14:0/0:0); catalysed by Glycerol-3-phosphate acyltransferase (Gpam), glycerol-3-phosphate acyltransferase

Proteins:
Glycerol-3-phosphate dehydrogenase [NAD(+)], cytoplasmic (Gpd1, P13707); Glycerol-3-phosphate dehydrogenase [NAD(+)], cytoplasmic (Gpd1, Q5DTS5); 1-Acyl-sn-glycerol-3-phosphate acyltransferase epsilon (Agpat5, Q9D1E8); 1-acyl-sn-glycerol-3-phosphate acyltransferase epsilon (Agpat5, Q8CGN6); Phosphatidate cytidylyltransferase 2 (Cds2, Q99L43); Phosphatidate cytidylyltransferase 2 (Cds2, Q6NSU1); CDP-diacylglycerol--glycerol-3-phosphate 3-phosphatidyltransferase, mitochondrial (Pgs1, Q8BHF7); CDP-diacylglycerol--glycerol-3-phosphate 3-phosphatidyltransferase, mitochondrial (Pgs1, Q8R4R7); Phosphatidylglycerophosphatase and protein-tyrosine phosphatase 1 (Ptpmt1, Q66GT5); Phosphatidylglycerophosphatase and protein-tyrosine phosphatase 1 (Ptpmt1, Q9D622); Glycerol-3-phosphate acyltransferase; Cardiolipin synthase

Genes in the diagram:
Gpam, Crls1

Metabolites:
CDP-DG(20:0/25:0); Coenzyme A; Cytidine monophosphate; Cytidine triphosphate; Dihydroxyacetone phosphate; Glycerol 3-phosphate; Hydrogen Ion; LysoPA(14:0/0:0); NAD; NADH; Nonadecanoyl-CoA; PG(16:0/16:0); PGP(14:0/19:0); Phosphate; Pyrophosphate; Tetradecanoyl-CoA ; Water

References:
PMID 3027100, PMID 3755721, PMID 3015943, PMID 1721057, PMID 16682971, PMID 16141072